Cardiolipin Biosynthesis CL(22:5(7Z,10Z,13Z,16Z,19Z)/20:3(11Z,14Z,17Z)/18:2(9Z,12Z)/16:1(9Z)) (SMP0249416)

Organism: Homo sapiens
Category: Metabolite Pathway / Metabolic

Reactions among these elements:
1. Dihydroxyacetone phosphate + NADH => Glycerol 3-phosphate + NAD; enzyme: Glycerol-3-phosphate dehydrogenase [NAD(+)], cytoplasmic (GPD1)
2. Clupanodonoyl-CoA + Glycerol 3-phosphate => Coenzyme A + LysoPA(22:5(7Z,10Z,13Z,16Z,19Z)/0:0); enzyme: Glycerol-3-phosphate acyltransferase (GPAM)

Proteins:
Glycerol-3-phosphate dehydrogenase [NAD(+)], cytoplasmic (GPD1, P21695); 1-Acyl-sn-glycerol-3-phosphate acyltransferase epsilon (AGPAT5, Q9NUQ2); Phosphatidate cytidylyltransferase 2 (CDS2, O95674); CDP-diacylglycerol--glycerol-3-phosphate 3-phosphatidyltransferase, mitochondrial (PGS1, Q32NB8); Phosphatidylglycerophosphatase and protein-tyrosine phosphatase 1 (PTPMT1, Q8WUK0); Cardiolipin synthase (CRLS1, Q9UJA2); Glycerol-3-phosphate acyltransferase

Genes in the diagram:
GPAM

Metabolites:
CDP-DG(18:2(9Z,12Z)/16:1(9Z)); Clupanodonoyl-CoA; Coenzyme A; Cytidine monophosphate; Cytidine triphosphate; Dihydroxyacetone phosphate; Eicosatrienoyl-CoA; Glycerol 3-phosphate; Hydrogen Ion; LysoPA(22:5(7Z,10Z,13Z,16Z,19Z)/0:0); NAD; NADH; PG(16:0/16:0); Phosphate; Pyrophosphate; Water

Summary:
Cardiolipin (CL) is an important component of the inner mitochondrial membrane where it constitutes about 20% of the total lipid composition. It is essential for the optimal function of numerous enzymes that are involved in mitochondrial energy metabolism (Wikipedia). Cardiolipin biosynthesis occurs mainly in the mitochondria, but there also exists an alternative synthesis route for CDP-diacylglycerol that takes place in the endoplasmic reticulum. This second route may supplement this pathway. All membrane-localized enzymes are coloured dark green in the image. First, dihydroxyacetone phosphate (or glycerone phosphate) from glycolysis is used by the cytosolic enzyme glycerol-3-phosphate dehydrogenase [NAD(+)] to synthesize sn-glycerol 3-phosphate. Second, the mitochondrial outer membrane enzyme glycerol-3-phosphate acyltransferase esterifies an acyl-group to the sn-1 position of sn-glycerol 3-phosphate to form 1-acyl-sn-glycerol 3-phosphate (lysophosphatidic acid or LPA). Third, the enzyme 1-acyl-sn-glycerol-3-phosphate acyltransferase converts LPA into phosphatidic acid (PA or 1,2-diacyl-sn-glycerol 3-phosphate) by esterifying an acyl-group to the sn-2 position of the glycerol backbone. PA is then transferred to the inner mitochondrial membrane to continue cardiolipin synthesis. Fourth, magnesium-dependent phosphatidate cytidylyltransferase catalyzes the conversion of PA into CDP-diacylglycerol. Fifth, CDP-diacylglycerol--glycerol-3-phosphate 3-phosphatidyltransferase synthesizes phosphatidylglycerophosphate (PGP). Sixth, phosphatidylglycerophosphatase and protein-tyrosine phosphatase dephosphorylates PGP to form phosphatidylglycerol (PG). Last, cardiolipin synthase catalyzes the synthesis of cardiolipin by transferring a phosphatidyl group from a second CDP-diacylglycerol to PG. It requires a divalent metal cation cofactor.

References:
PMID 16678169, PMID 21173190, PMID 22409430, PMID 18238778, PMID 16460752, PMID 24549054, PMID 7772607, PMID 14702039, PMID 17974005